Amino acids and related molecules in Acidaminobacter hydrogenoformans DSM 2784
Subsystem of EMBL GEMs Acidaminobacter hydrogenoformans DSM 2784, a genome-scale metabolic model of Acidaminobacter hydrogenoformans DSM 2784. It holds 16 reactions and 13 genes.
The model file names no subsystems; reactions are grouped by the subsystem or pathway that their identifiers have in BiGG, VMH, KEGG or MetaCyc, so a group may be only a fragment of its pathway.

reaction | equation | compartment | EC | gene rule | PMID
Acetylornithine deacetylase | N2-Acetyl-L-ornithine + H2O => Acetate + L Ornithine | cytosol | 3.5.1.14, 3.5.1.16 | WP_092590097.1 | -
N6 acetyl LL 2 6 diaminoheptanedioate amidohydrolase | H2O + N6 Acetyl LL 2 6 diaminopimelate <=> LL-2,6-Diaminoheptanedioate + Acetate | cytosol | - | WP_092589826.1 | -
Ornithine carbamoyltransferase | Carbamoyl phosphate + L Ornithine <=> L-Citrulline + H+ + Phosphate | cytosol | 2.1.3.3 | - | -
Tetrahydrodipicolinate acetyltransferase | Acetyl-CoA + H2O + 2,3,4,5-Tetrahydrodipicolinate => Coenzyme A + N Acetyl L 2 amino 6 oxopimelate | cytosol | 2.3.1.-, 2.3.1.89 | WP_092589611.1 | -
Acetyl L L diaminopimelate aminotransferase | L-Glutamate + N Acetyl L 2 amino 6 oxopimelate => 2-Oxoglutarate + N6 Acetyl LL 2 6 diaminopimelate | cytosol | - | WP_092592544.1 | -
Arginase | L-Arginine + H2O => Urea + L Ornithine | cytosol | 3.5.3.1 | WP_092590374.1 | -
Dihydroxy acid dehydratase  2 3 dihydroxy 3 methylpentanoate | (R)-2,3-Dihydroxy-3-methylpentanoate => H2O + R 2 Oxo 3 methylpentanoate | cytosol | - | WP_092591893.1 | -
Isoleucine dehydrogenase | H2O + L-Isoleucine + Nicotinamide adenine dinucleotide <=> H+ + Nicotinamide adenine dinucleotide - reduced + Ammonium + R 2 Oxo 3 methylpentanoate | cytosol | 1.4.1.20, 1.4.1.9 | - | -
Imidazoleglycerol phosphate dehydratase | D-erythro-1-(Imidazol-4-yl)glycerol 3-phosphate + H+ => H2O + 3-(Imidazol-4-yl)-2-oxopropyl phosphate | cytosol | 4.2.1.19 | WP_092590252.1 | -
Histidinol phosphate transaminase | L-Glutamate + 3-(Imidazol-4-yl)-2-oxopropyl phosphate => 2-Oxoglutarate + H+ + L-Histidinol phosphate | cytosol | 2.6.1.9 | WP_092589918.1 or WP_092590253.1 | -
Imidazolonepropionase | H2O + 4-Imidazolone-5-propanoate => N-Formimidoyl-L-glutamate | cytosol | 3.5.2, 3.5.2.7 | WP_092589477.1 | -
Phosphoribosyl AMP cyclohydrolase | H+ + H2O + 1-(5-Phosphoribosyl)-AMP => 1-(5-Phosphoribosyl)-5-[(5-phosphoribosylamino)methylideneamino]imidazole-4-carboxamide | cytosol | 3.5.4.19 | WP_092590256.1 | -
L methionine R oxide reductase  trdrd | Reduced thioredoxin + L methionine R oxide => H2O + L-Methionine + Oxidized thioredoxin | cytosol | - | WP_092589839.1 | -
L methionine R oxide  H2O2 | Hydrogen peroxide + L-Methionine => H2O + L methionine R oxide | cytosol | - | WP_092589839.1 | -
L methionine S oxide reductase  H2O2 | Hydrogen peroxide + L-Methionine => H2O + L Methionine S oxide | cytosol | - | WP_092589049.1 | -
L methionine S oxide reductase  trdrd | Reduced thioredoxin + L Methionine S oxide => H2O + L-Methionine + Oxidized thioredoxin | cytosol | 1.8.4.13, 1.8.4.14 | WP_092589049.1 | -